One subsystem of XR_RA (itsamit/BovineGut), a genome-scale metabolic model of an organism or community that the file does not name: 28 reactions and 44 genes.
The model file names no subsystems; reactions are grouped by the subsystem or pathway that their identifiers have in BiGG, VMH, KEGG or MetaCyc, so a group may be only a fragment of its pathway.

1. N-Acetyl-L-aspartate amidohydrolase, EC 3.5.1.15
   N-Acetyl-L-aspartate + H2O ⇌ Acetate + L-Aspartate  (c0ra)
   Genes: fig|6666666.1104744.peg.2848

2. L-Aspartic acid:oxygen oxidoreductase (deaminating), EC 1.4.3.16, 1.4.3.2
   O2 + H2O + L-Aspartate → H2O2 + NH3 + Oxaloacetate  (c0ra)
   Genes: fig|6666666.1104744.peg.3374

3. L-Aspartate:2-oxoglutarate aminotransferase, EC 2.6.1.1
   2-Oxoglutarate + L-Aspartate ⇌ L-Glutamate + Oxaloacetate  (c0ra)
   Genes: fig|6666666.1104744.peg.1895 or fig|6666666.1104744.peg.994

4. L glutamine D fructose 6 phosphate isomerase deaminating, EC 2.6.1.16
   L-Glutamine + D-fructose-6-phosphate ⇌ L-Glutamate + D-Glucosamine phosphate  (c0ra)
   Genes: fig|6666666.1104744.peg.1109

5. L-Glutamate:ammonia ligase (ADP-forming), EC 6.3.1.2
   ATP + NH3 + L-Glutamate ⇌ ADP + Phosphate + L-Glutamine + H+  (c0ra)
   Genes: fig|6666666.1104744.peg.232 or fig|6666666.1104744.peg.2829

6. L-aspartate:L-glutamine amido-ligase (AMP-forming), EC 6.3.5.4
   L-Glutamine + H2O + ATP + L-Aspartate → L-Asparagine + PPi + AMP + L-Glutamate + 2 H+  (c0ra)
   Genes: fig|6666666.1104744.peg.1661 or fig|6666666.1104744.peg.1086

7. L-Glutamate:NADP+ oxidoreductase (deaminating), EC 1.4.1.3, 1.4.1.4
   H2O + NADP + L-Glutamate ⇌ NADPH + NH3 + 2-Oxoglutarate + H+  (c0ra)
   Genes: fig|6666666.1104744.peg.1090 or fig|6666666.1104744.peg.2650

8. L-Glutamate:NADP+ oxidoreductase (transaminating), EC 1.4.1.13
   NADP + 2 L-Glutamate ⇌ NADPH + 2-Oxoglutarate + L-Glutamine + H+  (c0ra)
   Genes: (fig|6666666.1104744.peg.4007 or fig|6666666.1104744.peg.1628 or fig|6666666.1104744.peg.1627) and (fig|6666666.1104744.peg.1629)

9. L glutamate 1 carboxy lyase 4 aminobutanoate forming, EC 4.1.1.15
   L-Glutamate + H+ → CO2 + GABA  (c0ra)
   Genes: fig|6666666.1104744.peg.1341 or fig|6666666.1104744.peg.2994

10. L-Aspartate:ammonia ligase (AMP-forming), EC 6.3.1.1, 6.3.5.4
   ATP + NH3 + L-Aspartate ⇌ PPi + AMP + 2 H+ + L-Asparagine  (c0ra)
   Genes: fig|6666666.1104744.peg.2860

11. L-Citrulline:L-aspartate ligase (AMP-forming), EC 6.3.4.5
   Citrulline + ATP + L-Aspartate ⇌ PPi + AMP + 2 H+ + L-Argininosuccinate  (c0ra)
   Genes: fig|6666666.1104744.peg.2236

12. 2 Nomega L argininosuccinate arginine lyase fumarate forming, EC 4.3.2.1
   L-Argininosuccinate ⇌ L-Arginine + Fumarate  (c0ra)
   Genes: fig|6666666.1104744.peg.2238

13. Carbon dioxide ammonia ligase ADP forming carbamate phosphorylating, EC 6.3.4.16, 6.3.4.16-
   H2O + 2 ATP + CO2 + NH3 ⇌ Carbamoylphosphate + 2 ADP + Phosphate + 3 H+  (c0ra)
   Genes: fig|6666666.1104744.peg.1625

14. Carbon dioxide ammonia ligase ADP forming carbamate phosphorylating, EC 6.3.4.16, 6.3.4.16-
   H2O + 2 ATP + CO2 + NH3 ⇌ 2 ADP + Phosphate + 3 H+ + Carbamoylphosphate  (c0pr)
   Genes: fig|6666666.670881.peg.2076

15. L-Alanine:NAD+ oxidoreductase (deaminating), EC 1.4.1.1
   H2O + NAD + L-Alanine ⇌ NADH + NH3 + Pyruvate + H+  (c0pr)
   Genes: fig|6666666.670881.peg.2179

16. S 1 pyrroline 5 carboxylate NAD plus oxidoreductase, EC 1.5.1.12
   2 H2O + 1-Pyrroline-5-carboxylate + NAD → L-Glutamate + NADH + H+  (c0pr)
   Genes: unknown gene

17. L glutamine D fructose 6 phosphate isomerase deaminating, EC 2.6.1.16
   L-Glutamine + D-fructose-6-phosphate ⇌ D-Glucosamine phosphate + L-Glutamate  (c0pr)
   Genes: fig|6666666.670881.peg.1369

18. L-Glutamate:ammonia ligase (ADP-forming), EC 6.3.1.2
   ATP + NH3 + L-Glutamate → ADP + Phosphate + L-Glutamine + H+  (c0pr)
   Genes: fig|6666666.670881.peg.1490 or fig|6666666.670881.peg.2058 or fig|6666666.670881.peg.2183

19. L-aspartate:L-glutamine amido-ligase (AMP-forming), EC 6.3.5.4
   L-Glutamine + H2O + ATP + L-Aspartate → L-Asparagine + PPi + AMP + L-Glutamate + 2 H+  (c0pr)
   Genes: fig|6666666.670881.peg.2082

20. L-Glutamate:NADP+ oxidoreductase (deaminating), EC 1.4.1.3, 1.4.1.4
   H2O + NADP + L-Glutamate ⇌ NADPH + NH3 + 2-Oxoglutarate + H+  (c0pr)
   Genes: fig|6666666.670881.peg.1283 or fig|6666666.670881.peg.2196

21. L-Aspartate:2-oxoglutarate aminotransferase, EC 2.6.1.1
   2-Oxoglutarate + L-Aspartate ⇌ L-Glutamate + Oxaloacetate  (c0pr)
   Genes: fig|6666666.670881.peg.2014 or fig|6666666.670881.peg.1078 or fig|6666666.670881.peg.1239

22. L-Glutamate:NADP+ oxidoreductase (transaminating), EC 1.4.1.13
   NADP + 2 L-Glutamate ⇌ NADPH + 2-Oxoglutarate + L-Glutamine + H+  (c0pr)
   Genes: fig|6666666.670881.peg.2060 and (fig|6666666.670881.peg.2615 or fig|6666666.670881.peg.301 or fig|6666666.670881.peg.2061)

23. L-Glutamine amidohydrolase, EC 3.5.1.2, 3.5.1.38, 6.3.5.4
   H2O + L-Glutamine → NH3 + L-Glutamate  (c0pr)
   Genes: fig|6666666.670881.peg.672 or fig|6666666.670881.peg.843

24. L-Asparagine amidohydrolase, EC 3.5.1.1, 3.5.1.38
   H2O + L-Asparagine → NH3 + L-Aspartate  (c0pr)
   Genes: fig|6666666.670881.peg.1434

25. L-Aspartic acid:oxygen oxidoreductase (deaminating), EC 1.4.3.16, 1.4.3.2
   O2 + H2O + L-Aspartate → H2O2 + NH3 + Oxaloacetate  (c0pr)
   Genes: fig|6666666.670881.peg.2099

26. L-Aspartate:ammonia ligase (AMP-forming), EC 6.3.1.1, 6.3.5.4
   ATP + NH3 + L-Aspartate → PPi + AMP + 2 H+ + L-Asparagine  (c0pr)
   Genes: fig|6666666.670881.peg.1801

27. L-Citrulline:L-aspartate ligase (AMP-forming), EC 6.3.4.5
   Citrulline + ATP + L-Aspartate ⇌ PPi + AMP + 2 H+ + L-Argininosuccinate  (c0pr)
   Genes: fig|6666666.670881.peg.2306

28. 2 Nomega L argininosuccinate arginine lyase fumarate forming, EC 4.3.2.1
   L-Argininosuccinate ⇌ L-Arginine + Fumarate  (c0pr)
   Genes: fig|6666666.670881.peg.2503

Subsystem: Alanine, aspartate and glutamate metabolism